AGORA2 Escherichia coli 2866350, a genome-scale metabolic model of Escherichia coli 2866350: subsystems with one or two reactions

Toluene degradation
1. (3S)-3-Hydroxyacyl-CoA:NAD+ oxidoreductase (3HACOAOR)
   (Hydroxymethylphenyl)succinyl-CoA + NAD+ <=> Benzoylsuccinyl-CoA + H+ + NADH  (cytosol)
   Genes: EC2866350_RS14315 or EC2866350_RS22575
2. 4-Carboxymethyl-4-methylbut-2-en-1,4-olide methylmutase (CMMBMM)
   4-Methylmuconolactone <=> 3-Methylmuconolactone  (cytosol)
   Genes: WP_001295318.1

Carbon fixation pathways in prokaryotes
1. 3-Hydroxypropionyl-CoA hydro-lyase (3HPCOAHL)
   3-hydroxypropanoyl-CoA(4-) <=> H2O + acryloyl-CoA(4-)  (cytosol)
   Genes: (EC2866350_RS22575 or EC2866350_RS14315) or (EC2866350_RS11805 or WP_001069467.1)

Glycine, serine and threonine metabolism
1. 2-Aminobut-2-enoate aminohydrolase (spontaneous) (ABAH)
   2-Aminobut-2-enoate + H2O <=> 2-Oxobutanoate + Ammonium  (cytosol)
   Genes: EC2866350_RS12175

Atrazine degradation
1. biuret amidohydrolase (BUAMDH)
   Biuret + H2O <=> Allophanate + Ammonium  (cytosol)
   Genes: WP_000114984.1 or EC2866350_RS19805
2. Biuret amidohydrolase (BURTADH)
   Biuret + H2O + H+ <=> CO2 + Ammonium + Urea  (cytosol)
   Genes: WP_000114984.1 or EC2866350_RS19805

Transport, extracellular
1. Benzamide diffusion extracellular to periplasm (BZAMtex)
   Benzamide [extracellular space] <=> Benzamide [periplasm]

C5-branched dibasic acid metabolism
1. (3S)-citryl-CoA oxaloacetate-lyase (acetyl-CoA-forming) (CCOAOAAL)
   (3S)-Citryl-CoA <=> Acetyl-CoA + H+ + Oxaloacetate  (cytosol)
   Genes: WP_000478706.1 or EC2866350_RS07435

Oxidative phosphorylation
1. Cytochrome c peroxidase (CCP), EC 1.11.1.5
   2 Ferrocytochrome C + Hydrogen peroxide + 2 H+ => 2 Ferricytochrome c + 2 H2O  (cytosol)
   Genes: WP_000784821.1
2. Inorganic Diphosphatase (PPA), EC 3.6.1.1
   H2O + Diphosphate => H+ + 2 phosphate  (cytosol)
   Genes: EC2866350_RS24760 or WP_000055075.1

Steroid metabolism
1. 3alpha,7alpha,24-trihydroxy-5beta-cholestanoyl-CoA oxidoreductase (NAD) (CE5166OR)
   25(S)-trihydroxycoprostanoyl-CoA + NAD+ <=> 3a,7a-Dihydroxy-5b-24-oxocholestanoyl-CoA + H+ + NADH  (cytosol)
   Genes: EC2866350_RS14315 or EC2866350_RS22575
2. 11-Deoxycorticosterone ketol-isomerase (DOCTNKI)
   11-deoxycorticosterone <=> 20-Hydroxy-3-oxopregn-4-en-21-al  (cytosol)
   Genes: EC2866350_RS16790 or WP_000700891.1

Biosynthesis of siderophore group nonribosomal peptides
1. isochorismatase (ICHORT), EC 3.3.2.1
   H2O + Isochorismate => 2,3-Dihydro-2,3-dihydroxybenzoate + Pyruvate  (cytosol)
   Genes: EC2866350_RS04335 or WP_001007142.1
2. 2,3-dihydro-2,3-dihydroxybenzoate dehydrogenase (DHBD), EC 1.3.1.28
   2,3-Dihydro-2,3-dihydroxybenzoate + NAD+ <=> 2,3-Dihydroxybenzoate + H+ + NADH  (cytosol)
   Genes: EC2866350_RS04340

Polyketide sugar unit biosynthesis
1. CDP-4-dehydro-3,6-dideoxy-D-glucose:NAD+ 3-oxydoreductase (DHDDOGOR)
   CDP-4-dehydro-3-6-dideoxy-D-glucose + H2O + NAD+ <=> CDP-4-dehydro-6-deoxy-D-glucose + H+ + NADH  (cytosol)
   Genes: WP_000667065.1
2. CDP-4-dehydro-3,6-dideoxy-D-glucose:NADP+ 3-oxydoreductase (DHDGOR)
   CDP-4-dehydro-3-6-dideoxy-D-glucose + H2O + NADP+ <=> CDP-4-dehydro-6-deoxy-D-glucose + H+ + NADPH  (cytosol)
   Genes: WP_000667065.1

Nicotine degradation
1. 2,3-Dimethylmalate pyruvate-lyase (DMMPL)
   2,3-Dimethylmalate <=> Propionate + Pyruvate  (cytosol)
   Genes: WP_000639996.1

Primary amine metabolism
1. NADH:trimethylamine-N-oxide oxidoreductase, irreversible (FTMAORi)
   FAD + H2O + trimethylamine => FADH2 + H+ + Trimethylamine N-oxide  (cytosol)
   Genes: EC2866350_RS06905 or EC2866350_RS11925
2. NADH:trimethylamine-N-oxide oxidorductase, irreversible (NTMAORi)
   2 H+ + NADH + Trimethylamine N-oxide => H2O + NAD+ + trimethylamine  (cytosol)
   Genes: EC2866350_RS11925 or EC2866350_RS06905

Diterpenoid biosynthesis
1. (Gibberellin-9),2-oxoglutarate:oxygen oxidoreductase (3beta-hydroxylating) (G92OGLUOR)
   2-Oxoglutarate + Gibberellin A9 + O2 <=> CO2 + Gibberellin A4 + Succinate  (cytosol)
   Genes: WP_000004050.1
2. (Gibberellin-20),2-oxoglutarate:oxygen oxidoreductase (3beta-hydroxylating) (GOGOR)
   2-Oxoglutarate + Gibberellin 20 + O2 => CO2 + Gibberellin 1 + Succinate  (cytosol)
   Genes: WP_000004050.1

Heparan sulfate degradation
1. B-galactosidase (Lactulose) (GALASE_LACTL)
   H2O + Lactulose => D-Fructose + D-Galactose  (cytosol)
   Genes: 1116027.3.614_12.peg

tRNA Charging
1. glutamyl-tRNA reductase (GLUTRR), EC 1.2.1.70
   L-Glutamyl-tRNA(Glu) + H+ + NADPH => L-Glutamate 1-semialdehyde + NADP+ + tRNA (Glu)  (cytosol)
   Genes: EC2866350_RS08275 or WP_000173200.1
2. Glutamyl-tRNA synthetase (GLUTRS), EC 6.1.1.17
   ATP + L-glutamate + tRNA (Glu) => AMP + L-Glutamyl-tRNA(Glu) + Diphosphate  (cytosol)
   Genes: EC2866350_RS05225

Glycosphingolipid metabolism
1. Beta-Galactosidase (HMR_0819), EC 3.2.1.23
   gibberellin A1(1-) + H2O => GA2 + D-Galactose  (cytosol)
   Genes: EC2866350_RS03205

Arachidonic acid metabolism
1. Glutathione Peroxidase (HMR_0960), EC 1.11.1.9
   5(S)-HPETE(1-) + 2 Reduced glutathione => 5(S)-HETE + Oxidized glutathione + H2O  (cytosol)
   Genes: EC2866350_RS11030 or WP_001154187.1

Bile acid synthesis
1. Propanoyl Coenzyme A C-Acyltransferase cytosolic (HMR_1710c)
   3a,7a-Dihydroxy-5b-24-oxocholestanoyl-CoA + CoA => chenodeoxycholoyl coenzyme a + Propanoyl-CoA  (cytosol)
   Genes: WP_001355815.1 or EC2866350_RS12770
2. Alcohol Dehydrogenase Bile Acid Biosynthesis (r0739)
   NAD+ + 5beta-cholestane-3alpha,7alpha,26-triol <=> H+ + NADH + 3alpha,7alpha-dihydroxy-5beta-cholestan-26-al  (cytosol)
   Genes: EC2866350_RS08425 or EC2866350_RS09665 or WP_001355796.1 or WP_000737335.1 or EC2866350_RS21195 or EC2866350_RS03120 or EC2866350_RS24945 or WP_001443420.1

Histone phosphorylation
1. [Protein]-L-serine epimerase (LSERE)
   Protein serine <=> [Protein]-D-serine  (cytosol)
   Genes: WP_000201827.1 or EC2866350_RS23280
2. ATP:protein-L-histidine N(pi)-phosphotransferase (PHPT)
   ATP + Protein histidine => ADP + H+ + Protein N-pros-phosphohistidine  (cytosol)
   Genes: WP_000095707.1 or EC2866350_RS18955 or EC2866350_RS14095

Limonene and pinene degradation
1. cis-2-Methyl-5-isopropylhexa-2,5-dienal dehydrogenase (MIPHDDH)
   cis-2-Methyl-5-isopropylhexa-2,5-dienal + H2O + NAD+ <=> cis-2-Methyl-5-isopropylhexa-2,5-dienoic acid + 2 H+ + NADH  (cytosol)
   Genes: WP_001289162.1 or WP_000799956.1 or EC2866350_RS20495
2. trans-2-Methyl-5-isopropylhexa-2,5-dienal dehydrogenase (TMIPHDH)
   H2O + NAD+ + trans-2-Methyl-5-isopropylhexa-2,5-dienal <=> 2 H+ + NADH + trans-2-Methyl-5-isopropylhexa-2,5-dienoic acid  (cytosol)
   Genes: WP_000799956.1 or WP_001289162.1 or EC2866350_RS20495

Naphthalene degradation
1. Spore photoproduct lyase (EC 4.1.99.-) (NP2MSUCCS)
   2-Methylnaphthalene + Fumarate => Naphthyl-2-methyl-succinic acid  (cytosol)
   Genes: WP_001076997.1
2. Acetyl-CoA:acetoacetyl-CoA transferase, alpha subunit (EC 2.8.3.8) (SNCOAT), EC 2.8.3.-
   Naphthyl-2-methyl-succinic acid + Succinyl-CoA <=> Naphthyl-2-methyl-succinyl-CoA + Succinate  (cytosol)
   Genes: EC2866350_RS10940 and EC2866350_RS10940

D-Arginine and D-ornithine metabolism
1. Ornithine racemase (ORNR)
   Ornithine <=> D-ornithinium(1+)  (cytosol)
   Genes: EC2866350_RS14315 or EC2866350_RS22575

Cyanoamino acid metabolism
1. (Z)-phenylacetaldehyde-oxime hydro-lyase (PACALDOHL)
   (Z)-Phenylacetaldehyde oxime <=> Benzyl cyanide + H2O  (cytosol)
   Genes: WP_000197837.1 or EC2866350_RS23690 or EC2866350_RS08170

CoA catabolism
1. (R)-Pantetheine Amidohydrolase (PNTEH), EC 3.5.1.92
   H2O + pantetheine => cysteaminium + (R)-Pantothenate  (cytosol)
   Genes: WP_000368501.1 or EC2866350_RS11210
2. ATP:Pantothenate 4-Phosphotransferase (r0679), EC 2.7.1.33
   N-[(R)-pantothenoyl]-L-cysteinate + ATP <=> N-((R)-4-Phosphopantothenoyl)-L-cysteine + ADP + H+  (cytosol)
   Genes: EC2866350_RS02440

Lipoate metabolism
1. RE1944 (RE1944C), EC 2.3.1.65
   ATP + Lipoate <=> lipoyl-AMP(1-) + Diphosphate  (cytosol)
   Genes: EC2866350_RS25780 or EC2866350_RS25785

Carbon fixation in photosynthetic organisms
1. Sedoheptulose 1,7-bisphosphate 1-phosphohydrolase (S17BPH)
   H2O + Sedoheptulose 1,7-bisphosphate => phosphate + Sedoheptulose 7-phosphate  (cytosol)
   Genes: EC2866350_RS12705

Isoquinoline alkaloid biosynthesis
1. S-Adenosyl-L-methionine:unsaturated-phospholipid methyltransferase (SALMMT)
   S-Adenosyl-L-methionine + Phospholipid olefinic fatty acid <=> S-Adenosyl-L-homocysteine + H+ + Phospholipid methylene fatty acid  (cytosol)
   Genes: EC2866350_RS22520

Selenoamino acid metabolism
1. Se-Adenosylselenohomocysteine Hydrolase (SEAHCYSHYD), EC 3.3.1.1
   H2O + Se-Adenosylselenohomocysteine => Adenosine + Selenohomocysteine  (cytosol)
   Genes: WP_001007142.1
2. Selenophosphate Synthase (SELNPS), EC 2.7.9.3
   ATP + H2O + Selenide => AMP + phosphate + Selenophosphate  (cytosol)
   Genes: EC2866350_RS11310 or (WP_001315663.1 or WP_000371934.1)